One subsystem of model_modified (SysBioChalmers/EnzymeConstrained_humanModels), a genome-scale metabolic model of Homo sapiens: 131 reactions and 7 genes.

1. HMR_2780, EC 2.3.1.7
   CoA + O-acetylcarnitine ⇌ acetyl-CoA + L-carnitine  (endoplasmic reticulum)
   Genes: CRAT
   Evidence: PMID 14598172, 2351134, 6361812, 8132483

2. HMR_2778
   L-carnitine [cytosol] + O-acetylcarnitine [endoplasmic reticulum] ⇌ L-carnitine [endoplasmic reticulum] + O-acetylcarnitine [cytosol]
   Genes: SLC22A5
   Evidence: PMID 14598172, 18406340, 6361812, 8132483, 1735445, 1988962, 2351134, 2355017, 7892212

3. HMR_2783
   L-carnitine [cytosol] + malonyl-carnitin [endoplasmic reticulum] ⇌ L-carnitine [endoplasmic reticulum] + malonyl-carnitin [cytosol]
   Genes: SLC25A20 or SLC25A29
   Evidence: PMID 14598172, 18406340, 6361812, 8132483, 1735445, 1988962, 2351134, 2355017, 7892212

4. HMR_2785, EC 2.3.1.7
   CoA + malonyl-carnitin ⇌ L-carnitine + malonyl-CoA  (endoplasmic reticulum)
   Genes: CRAT
   Evidence: PMID 1735445, 1988962, 2355017, 6361812, 7892212

5. HMR_2787
   dodecanoylcarnitine [endoplasmic reticulum] + L-carnitine [cytosol] ⇌ dodecanoylcarnitine [cytosol] + L-carnitine [endoplasmic reticulum]
   Genes: SLC22A5

6. HMR_2788, EC 2.3.1.7
   CoA + dodecanoylcarnitine ⇌ lauroyl-CoA + L-carnitine  (endoplasmic reticulum)
   Genes: CRAT

7. HMR_2789
   L-carnitine [cytosol] + tridecanoylcarnitine [endoplasmic reticulum] ⇌ L-carnitine [endoplasmic reticulum] + tridecanoylcarnitine [cytosol]
   Genes: SLC22A5

8. HMR_2790, EC 2.3.1.7
   CoA + tridecanoylcarnitine ⇌ L-carnitine + tridecanoyl-CoA  (endoplasmic reticulum)
   Genes: CRAT

9. HMR_2791
   L-carnitine [cytosol] + tetradecanoylcarnitine [endoplasmic reticulum] ⇌ L-carnitine [endoplasmic reticulum] + tetradecanoylcarnitine [cytosol]
   Genes: SLC22A5

10. HMR_2792, EC 2.3.1.7
   CoA + tetradecanoylcarnitine ⇌ L-carnitine + myristoyl-CoA  (endoplasmic reticulum)
   Genes: CRAT

11. HMR_2793
   L-carnitine [cytosol] + tetradecenoylcarnitine(5) [endoplasmic reticulum] ⇌ L-carnitine [endoplasmic reticulum] + tetradecenoylcarnitine(5) [cytosol]
   Genes: SLC22A5

12. HMR_2794, EC 2.3.1.7
   (9E)-tetradecenoyl-CoA + L-carnitine ⇌ CoA + tetradecenoylcarnitine(5)  (endoplasmic reticulum)
   Genes: CRAT

13. HMR_2795
   L-carnitine [cytosol] + tetradecenoylcarnitine(7) [endoplasmic reticulum] ⇌ L-carnitine [endoplasmic reticulum] + tetradecenoylcarnitine(7) [cytosol]
   Genes: SLC22A5

14. HMR_2796, EC 2.3.1.7
   (7Z)-tetradecenoyl-CoA + L-carnitine ⇌ CoA + tetradecenoylcarnitine(7)  (endoplasmic reticulum)
   Genes: CRAT

15. HMR_2797
   L-carnitine [cytosol] + tetradecenoylcarnitine(9) [endoplasmic reticulum] ⇌ L-carnitine [endoplasmic reticulum] + tetradecenoylcarnitine(9) [cytosol]
   Genes: SLC22A5

16. HMR_2798, EC 2.3.1.7
   5-tetradecenoyl-CoA + L-carnitine ⇌ CoA + tetradecenoylcarnitine(9)  (endoplasmic reticulum)
   Genes: CRAT

17. HMR_2799
   L-carnitine [cytosol] + pentadecanoylcarnitine [endoplasmic reticulum] ⇌ L-carnitine [endoplasmic reticulum] + pentadecanoylcarnitine [cytosol]
   Genes: SLC22A5

18. HMR_2800, EC 2.3.1.7
   CoA + pentadecanoylcarnitine ⇌ L-carnitine + pentadecanoyl-CoA  (endoplasmic reticulum)
   Genes: CRAT

19. HMR_2801
   L-carnitine [cytosol] + L-palmitoylcarnitine [endoplasmic reticulum] ⇌ L-carnitine [endoplasmic reticulum] + L-palmitoylcarnitine [cytosol]
   Genes: SLC22A5
   Evidence: PMID 14598172, 18406340, 6361812, 8132483, 1735445, 1988962, 2351134, 2355017, 7892212, 9399886

20. HMR_2803, EC 2.3.1.7
   CoA + L-palmitoylcarnitine ⇌ L-carnitine + palmitoyl-CoA  (endoplasmic reticulum)
   Genes: CRAT
   Evidence: PMID 1735445, 1988962, 2355017, 6361812, 7892212, 7711730

21. HMR_2805
   hexadecenoylcarnitine(9) [endoplasmic reticulum] + L-carnitine [cytosol] ⇌ hexadecenoylcarnitine(9) [cytosol] + L-carnitine [endoplasmic reticulum]
   Genes: SLC22A5

22. HMR_2806, EC 2.3.1.7
   7-hexadecenoyl-CoA + L-carnitine ⇌ CoA + hexadecenoylcarnitine(9)  (endoplasmic reticulum)
   Genes: CRAT

23. HMR_2807
   L-carnitine [cytosol] + palmitoleoyl-carnitine [endoplasmic reticulum] ⇌ L-carnitine [endoplasmic reticulum] + palmitoleoyl-carnitine [cytosol]
   Genes: SLC22A5
   Evidence: PMID 14598172, 18406340, 6361812, 8132483, 1735445, 1988962, 2351134, 2355017, 7892212

24. HMR_2809, EC 2.3.1.7
   CoA + palmitoleoyl-carnitine ⇌ L-carnitine + palmitoleoyl-CoA  (endoplasmic reticulum)
   Genes: CRAT
   Evidence: PMID 1735445, 1988962, 2355017, 6361812, 7892212

25. HMR_2811
   heptadecanoylcarnitine [endoplasmic reticulum] + L-carnitine [cytosol] ⇌ heptadecanoylcarnitine [cytosol] + L-carnitine [endoplasmic reticulum]
   Genes: SLC22A5

26. HMR_2812, EC 2.3.1.7
   CoA + heptadecanoylcarnitine ⇌ heptadecanoyl-CoA + L-carnitine  (endoplasmic reticulum)
   Genes: CRAT

27. HMR_2813
   heptadecenoylcarnitine(7) [endoplasmic reticulum] + L-carnitine [cytosol] ⇌ heptadecenoylcarnitine(7) [cytosol] + L-carnitine [endoplasmic reticulum]
   Genes: SLC22A5

28. HMR_2814, EC 2.3.1.7
   (10Z)-heptadecenoyl-CoA + L-carnitine ⇌ CoA + heptadecenoylcarnitine(7)  (endoplasmic reticulum)
   Genes: CRAT

29. HMR_2815
   heptadecenoylcarnitine(8) [endoplasmic reticulum] + L-carnitine [cytosol] ⇌ heptadecenoylcarnitine(8) [cytosol] + L-carnitine [endoplasmic reticulum]
   Genes: SLC22A5

30. HMR_2816, EC 2.3.1.7
   9-heptadecenoyl-CoA + L-carnitine ⇌ CoA + heptadecenoylcarnitine(8)  (endoplasmic reticulum)
   Genes: CRAT

31. HMR 2817
   L-carnitine [cytosol] + stearoylcarnitine [endoplasmic reticulum] ⇌ L-carnitine [endoplasmic reticulum] + stearoylcarnitine [cytosol]
   Genes: SLC22A5

32. Carnitine O-Acetyltransferase, EC 2.3.1.7
   CoA + stearoylcarnitine ⇌ L-carnitine + stearoyl-CoA  (endoplasmic reticulum)
   Genes: CRAT

33. HMR 2821
   L-carnitine [cytosol] + octadecenoylcarnitine(5) [endoplasmic reticulum] ⇌ L-carnitine [endoplasmic reticulum] + octadecenoylcarnitine(5) [cytosol]
   Genes: SLC22A5

34. HMR_2822, EC 2.3.1.7
   (13Z)-octadecenoyl-CoA + L-carnitine ⇌ CoA + octadecenoylcarnitine(5)  (endoplasmic reticulum)
   Genes: CRAT

35. HMR_2823
   L-carnitine [cytosol] + octadecenoylcarnitine(7) [endoplasmic reticulum] ⇌ L-carnitine [endoplasmic reticulum] + octadecenoylcarnitine(7) [cytosol]
   Genes: SLC22A5

36. HMR_2824, EC 2.3.1.7
   CoA + octadecenoylcarnitine(7) ⇌ cis-vaccenoyl-CoA + L-carnitine  (endoplasmic reticulum)
   Genes: CRAT

37. HMR_2825
   L-carnitine [endoplasmic reticulum] + L-oleoylcarnitine [cytosol] → L-carnitine [cytosol] + L-oleoylcarnitine [endoplasmic reticulum]
   Genes: SLC22A5
   Evidence: PMID 14598172, 18406340, 6361812, 8132483, 1735445, 1988962, 2351134, 2355017, 7892212

38. HMR_2831
   L-carnitine [cytosol] + octadecenoylcarnitine(11) [endoplasmic reticulum] ⇌ L-carnitine [endoplasmic reticulum] + octadecenoylcarnitine(11) [cytosol]
   Genes: SLC22A5

39. Carnitine O-Acetyltransferase, EC 2.3.1.7
   CoA + L-oleoylcarnitine ⇌ L-carnitine + oleoyl-CoA  (endoplasmic reticulum)
   Genes: CRAT
   Evidence: PMID 1735445, 1988962, 2355017, 6361812, 7892212

40. HMR_2829
   (9E)-octadecenoylcarnitine [cytosol] + L-carnitine [endoplasmic reticulum] → (9E)-octadecenoylcarnitine [endoplasmic reticulum] + L-carnitine [cytosol]
   Genes: SLC22A5

41. HMR_2830, EC 2.3.1.7
   (9E)-octadecenoylcarnitine + CoA → (9E)-octadecenoyl-CoA + L-carnitine  (endoplasmic reticulum)
   Genes: CRAT

42. HMR_2832, EC 2.3.1.7
   (7Z)-octadecenoyl-CoA + L-carnitine ⇌ CoA + octadecenoylcarnitine(11)  (endoplasmic reticulum)
   Genes: CRAT

43. HMR_2833
   (6Z,9Z)-octadecadienoylcarnitine [cytosol] + L-carnitine [endoplasmic reticulum] → (6Z,9Z)-octadecadienoylcarnitine [endoplasmic reticulum] + L-carnitine [cytosol]
   Genes: SLC22A5

44. HMR_2834, EC 2.3.1.7
   (6Z,9Z)-octadecadienoylcarnitine + CoA → (6Z,9Z)-octadecadienoyl-CoA + L-carnitine  (endoplasmic reticulum)
   Genes: CRAT

45. HMR_2835
   L-carnitine [cytosol] + nonadecanoylcarnitine [endoplasmic reticulum] ⇌ L-carnitine [endoplasmic reticulum] + nonadecanoylcarnitine [cytosol]
   Genes: SLC22A5

46. HMR_2836, EC 2.3.1.7
   CoA + nonadecanoylcarnitine ⇌ L-carnitine + nonadecanoyl-CoA  (endoplasmic reticulum)
   Genes: CRAT

47. HMR_2837
   eicosanoylcarnitine [endoplasmic reticulum] + L-carnitine [cytosol] ⇌ eicosanoylcarnitine [cytosol] + L-carnitine [endoplasmic reticulum]
   Genes: SLC22A5

48. HMR_2838, EC 2.3.1.7
   CoA + eicosanoylcarnitine ⇌ eicosanoyl-CoA + L-carnitine  (endoplasmic reticulum)
   Genes: CRAT

49. HMR_2839
   eicosenoylcarnitine(9) [endoplasmic reticulum] + L-carnitine [cytosol] ⇌ eicosenoylcarnitine(9) [cytosol] + L-carnitine [endoplasmic reticulum]
   Genes: SLC22A5

50. HMR_2840, EC 2.3.1.7
   (11Z)-eicosenoyl-CoA + L-carnitine ⇌ CoA + eicosenoylcarnitine(9)  (endoplasmic reticulum)
   Genes: CRAT

51. HMR_2841
   eicosenoylcarnitine(11) [endoplasmic reticulum] + L-carnitine [cytosol] ⇌ eicosenoylcarnitine(11) [cytosol] + L-carnitine [endoplasmic reticulum]
   Genes: SLC22A5

52. HMR_2842, EC 2.3.1.7
   9-eicosenoyl-CoA + L-carnitine ⇌ CoA + eicosenoylcarnitine(11)  (endoplasmic reticulum)
   Genes: CRAT

53. HMR_2843
   eicosenoylcarnitine(7) [endoplasmic reticulum] + L-carnitine [cytosol] ⇌ eicosenoylcarnitine(7) [cytosol] + L-carnitine [endoplasmic reticulum]
   Genes: SLC22A5

54. HMR_2844, EC 2.3.1.7
   (13Z)-eicosenoyl-CoA + L-carnitine ⇌ CoA + eicosenoylcarnitine(7)  (endoplasmic reticulum)
   Genes: CRAT

55. HMR_2845
   (8Z,11Z)-eicosadienoylcarnitine [cytosol] + L-carnitine [endoplasmic reticulum] ⇌ (8Z,11Z)-eicosadienoylcarnitine [endoplasmic reticulum] + L-carnitine [cytosol]
   Genes: SLC22A5

56. HMR_2846, EC 2.3.1.7
   (8Z,11Z)-eicosadienoyl-CoA + L-carnitine ⇌ (8Z,11Z)-eicosadienoylcarnitine + CoA  (endoplasmic reticulum)
   Genes: CRAT

57. HMR_2847
   (5Z,8Z,11Z)-eicosatrienoylcarnitine [cytosol] + L-carnitine [endoplasmic reticulum] ⇌ (5Z,8Z,11Z)-eicosatrienoylcarnitine [endoplasmic reticulum] + L-carnitine [cytosol]
   Genes: SLC22A5

58. HMR_2848, EC 2.3.1.7
   (5Z,8Z,11Z)-eicosatrienoyl-CoA + L-carnitine ⇌ (5Z,8Z,11Z)-eicosatrienoylcarnitine + CoA  (endoplasmic reticulum)
   Genes: CRAT

59. HMR_2849
   heneicosanoylcarnitine [endoplasmic reticulum] + L-carnitine [cytosol] ⇌ heneicosanoylcarnitine [cytosol] + L-carnitine [endoplasmic reticulum]
   Genes: SLC22A5

60. HMR_2850, EC 2.3.1.7
   CoA + heneicosanoylcarnitine ⇌ heneicosanoyl-CoA + L-carnitine  (endoplasmic reticulum)
   Genes: CRAT

61. HMR 2851
   docosanoylcarnitine [endoplasmic reticulum] + L-carnitine [cytosol] ⇌ docosanoylcarnitine [cytosol] + L-carnitine [endoplasmic reticulum]
   Genes: SLC22A5

62. Carnitine O-Acetyltransferase, EC 2.3.1.7
   CoA + docosanoylcarnitine ⇌ docosanoyl-CoA + L-carnitine  (endoplasmic reticulum)
   Genes: CRAT

63. HMR_2853
   docosenoylcarnitine [endoplasmic reticulum] + L-carnitine [cytosol] ⇌ docosenoylcarnitine [cytosol] + L-carnitine [endoplasmic reticulum]
   Genes: SLC22A5

64. HMR_2854, EC 2.3.1.7
   (13Z)-docosenoyl-CoA + L-carnitine ⇌ CoA + docosenoylcarnitine  (endoplasmic reticulum)
   Genes: CRAT

65. HMR_2855
   docosenoylcarnitine(11) [endoplasmic reticulum] + L-carnitine [cytosol] ⇌ docosenoylcarnitine(11) [cytosol] + L-carnitine [endoplasmic reticulum]
   Genes: SLC22A5

66. HMR_2856, EC 2.3.1.7
   (11Z)-docosenoyl-CoA + L-carnitine ⇌ CoA + docosenoylcarnitine(11)  (endoplasmic reticulum)
   Genes: CRAT

67. HMR 2857
   L-carnitine [cytosol] + octadecatrienoylcarnitine [endoplasmic reticulum] ⇌ L-carnitine [endoplasmic reticulum] + octadecatrienoylcarnitine [cytosol]
   Genes: SLC22A5

68. Carnitine O-Acetyltransferase, EC 2.3.1.7
   CoA + octadecatrienoylcarnitine ⇌ L-carnitine + linolenoyl-CoA  (endoplasmic reticulum)
   Genes: CRAT

69. HMR 2861
   (6Z,9Z,12Z,15Z)-octadecatetraenoylcarnitine [cytosol] + L-carnitine [endoplasmic reticulum] ⇌ (6Z,9Z,12Z,15Z)-octadecatetraenoylcarnitine [endoplasmic reticulum] + L-carnitine [cytosol]
   Genes: SLC22A5

70. Carnitine O-Acetyltransferase, EC 2.3.1.7
   (6Z,9Z,12Z,15Z)-octadecatetraenoyl-CoA + L-carnitine ⇌ (6Z,9Z,12Z,15Z)-octadecatetraenoylcarnitine + CoA  (endoplasmic reticulum)
   Genes: CRAT

71. HMR_2863
   (8Z,11Z,14Z,17Z)-eicosatetraenoylcarnitine [cytosol] + L-carnitine [endoplasmic reticulum] ⇌ (8Z,11Z,14Z,17Z)-eicosatetraenoylcarnitine [endoplasmic reticulum] + L-carnitine [cytosol]
   Genes: SLC22A5

72. HMR_2864, EC 2.3.1.7
   (8Z,11Z,14Z,17Z)-eicosatetraenoyl-CoA + L-carnitine ⇌ (8Z,11Z,14Z,17Z)-eicosatetraenoylcarnitine + CoA  (endoplasmic reticulum)
   Genes: CRAT

73. HMR 2865
   (5Z,8Z,11Z,14Z,17Z)-eicosapentaenoylcarnitine [cytosol] + L-carnitine [endoplasmic reticulum] ⇌ (5Z,8Z,11Z,14Z,17Z)-eicosapentaenoylcarnitine [endoplasmic reticulum] + L-carnitine [cytosol]
   Genes: SLC22A5

74. Carnitine O-Acetyltransferase, EC 2.3.1.7
   (5Z,8Z,11Z,14Z,17Z)-eicosapentaenoyl-CoA + L-carnitine ⇌ (5Z,8Z,11Z,14Z,17Z)-eicosapentaenoylcarnitine + CoA  (endoplasmic reticulum)
   Genes: CRAT

75. HMR_2867
   (7Z,10Z,13Z,16Z,19Z)-docosapentaenoylcarnitine [cytosol] + L-carnitine [endoplasmic reticulum] ⇌ (7Z,10Z,13Z,16Z,19Z)-docosapentaenoylcarnitine [endoplasmic reticulum] + L-carnitine [cytosol]
   Genes: SLC22A5

76. HMR_2868, EC 2.3.1.7
   (7Z,10Z,13Z,16Z,19Z)-docosapentaenoyl-CoA + L-carnitine ⇌ (7Z,10Z,13Z,16Z,19Z)-docosapentaenoylcarnitine + CoA  (endoplasmic reticulum)
   Genes: CRAT

77. HMR_2869
   docosahexaenoylcarnitine [endoplasmic reticulum] + L-carnitine [cytosol] ⇌ docosahexaenoylcarnitine [cytosol] + L-carnitine [endoplasmic reticulum]
   Genes: SLC22A5

78. HMR_2870, EC 2.3.1.7
   (4Z,7Z,10Z,13Z,16Z,19Z)-docosahexaenoyl-CoA + L-carnitine ⇌ CoA + docosahexaenoylcarnitine  (endoplasmic reticulum)
   Genes: CRAT

79. HMR_2871
   (11Z,14Z,17Z)-eicosatrienoylcarnitine [cytosol] + L-carnitine [endoplasmic reticulum] ⇌ (11Z,14Z,17Z)-eicosatrienoylcarnitine [endoplasmic reticulum] + L-carnitine [cytosol]
   Genes: SLC22A5

80. HMR_2872, EC 2.3.1.7
   (11Z,14Z,17Z)-eicosatrienoyl-CoA + L-carnitine ⇌ (11Z,14Z,17Z)-eicosatrienoylcarnitine + CoA  (endoplasmic reticulum)
   Genes: CRAT

81. HMR_2873
   13,16,19-docosatrienoylcarnitine [cytosol] + L-carnitine [endoplasmic reticulum] ⇌ 13,16,19-docosatrienoylcarnitine [endoplasmic reticulum] + L-carnitine [cytosol]
   Genes: SLC22A5

82. HMR_2874, EC 2.3.1.7
   13,16,19-docosatrienoyl-CoA + L-carnitine ⇌ 13,16,19-docosatrienoylcarnitine + CoA  (endoplasmic reticulum)
   Genes: CRAT

83. HMR_2875
   10,13,16,19-docosatetraenoylcarnitine [cytosol] + L-carnitine [endoplasmic reticulum] ⇌ 10,13,16,19-docosatetraenoylcarnitine [endoplasmic reticulum] + L-carnitine [cytosol]
   Genes: SLC22A5

84. HMR_2876, EC 2.3.1.7
   10,13,16,19-docosatetraenoyl-CoA + L-carnitine ⇌ 10,13,16,19-docosatetraenoylcarnitine + CoA  (endoplasmic reticulum)
   Genes: CRAT

85. HMR_2878
   12,15,18,21-tetracosatetraenoylcarnitine [cytosol] + L-carnitine [endoplasmic reticulum] ⇌ 12,15,18,21-tetracosatetraenoylcarnitine [endoplasmic reticulum] + L-carnitine [cytosol]
   Genes: SLC22A5

86. HMR_2879, EC 2.3.1.7
   12,15,18,21-tetracosatetraenoyl-CoA + L-carnitine ⇌ 12,15,18,21-tetracosatetraenoylcarnitine + CoA  (endoplasmic reticulum)
   Genes: CRAT

87. HMR_2880
   L-carnitine [cytosol] + linoleic-carnitine [endoplasmic reticulum] ⇌ L-carnitine [endoplasmic reticulum] + linoleic-carnitine [cytosol]
   Genes: SLC22A5

88. HMR_2882, EC 2.3.1.7
   CoA + linoleic-carnitine ⇌ L-carnitine + linoleoyl-CoA  (endoplasmic reticulum)
   Genes: CRAT

89. HMR 2884
   gamma-linolenoylcarnitine [endoplasmic reticulum] + L-carnitine [cytosol] ⇌ gamma-linolenoylcarnitine [cytosol] + L-carnitine [endoplasmic reticulum]
   Genes: SLC22A5

90. Carnitine O-Acetyltransferase, EC 2.3.1.7
   CoA + gamma-linolenoylcarnitine ⇌ gamma-linolenoyl-CoA + L-carnitine  (endoplasmic reticulum)
   Genes: CRAT

91. HMR 2888
   eicosatrienoylcarnitine [endoplasmic reticulum] + L-carnitine [cytosol] ⇌ eicosatrienoylcarnitine [cytosol] + L-carnitine [endoplasmic reticulum]
   Genes: SLC22A5

92. Carnitine O-Acetyltransferase, EC 2.3.1.7
   CoA + eicosatrienoylcarnitine ⇌ dihomo-gamma-linolenoyl-CoA + L-carnitine  (endoplasmic reticulum)
   Genes: CRAT

93. HMR_2892
   arachidonyl-carnitine [endoplasmic reticulum] + L-carnitine [cytosol] ⇌ arachidonyl-carnitine [cytosol] + L-carnitine [endoplasmic reticulum]
   Genes: SLC22A5

94. HMR_2894, EC 2.3.1.7
   arachidonyl-carnitine + CoA ⇌ arachidonyl-CoA + L-carnitine  (endoplasmic reticulum)
   Genes: CRAT

95. HMR_2896
   L-carnitine [cytosol] + ocosatetraenoylcarnitine [endoplasmic reticulum] ⇌ L-carnitine [endoplasmic reticulum] + ocosatetraenoylcarnitine [cytosol]
   Genes: SLC22A5

96. HMR_2897, EC 2.3.1.7
   (7Z,10Z,13Z,16Z)-docosatetraenoyl-CoA + L-carnitine ⇌ CoA + ocosatetraenoylcarnitine  (endoplasmic reticulum)
   Genes: CRAT

97. HMR_2898
   (4Z,7Z,10Z,13Z,16Z)-docosapentaenoylcarnitine [cytosol] + L-carnitine [endoplasmic reticulum] ⇌ (4Z,7Z,10Z,13Z,16Z)-docosapentaenoylcarnitine [endoplasmic reticulum] + L-carnitine [cytosol]
   Genes: SLC22A5

98. HMR_2899, EC 2.3.1.7
   (4Z,7Z,10Z,13Z,16Z)-docosapentaenoyl-CoA + L-carnitine ⇌ (4Z,7Z,10Z,13Z,16Z)-docosapentaenoylcarnitine + CoA  (endoplasmic reticulum)
   Genes: CRAT

99. HMR_2900
   eicosadienoylcarnitine [endoplasmic reticulum] + L-carnitine [cytosol] ⇌ eicosadienoylcarnitine [cytosol] + L-carnitine [endoplasmic reticulum]
   Genes: SLC22A5

100. HMR_2901, EC 2.3.1.7
   (11Z,14Z)-eicosadienoyl-CoA + L-carnitine ⇌ CoA + eicosadienoylcarnitine  (endoplasmic reticulum)
   Genes: CRAT

101. HMR_2902
   (13Z,16Z)-docosadienoylcarnitine [cytosol] + L-carnitine [endoplasmic reticulum] ⇌ (13Z,16Z)-docosadienoylcarnitine [endoplasmic reticulum] + L-carnitine [cytosol]
   Genes: SLC22A5

102. HMR_2903, EC 2.3.1.7
   (13Z,16Z)-docosadienoyl-CoA + L-carnitine ⇌ (13Z,16Z)-docosadienoylcarnitine + CoA + H+  (endoplasmic reticulum)
   Genes: CRAT

103. HMR_2904
   10,13,16-docosatrienoylcarnitine [cytosol] + L-carnitine [endoplasmic reticulum] ⇌ 10,13,16-docosatrienoylcarnitine [endoplasmic reticulum] + L-carnitine [cytosol]
   Genes: SLC22A5

104. HMR_2905, EC 2.3.1.7
   10,13,16-docosatrienoyl-CoA + L-carnitine ⇌ 10,13,16-docosatrienoylcarnitine + CoA  (endoplasmic reticulum)
   Genes: CRAT

105. HMR_2906, EC 2.3.1.21
   CoA + tricosanoylcarnitine ⇌ L-carnitine + tricosanoyl-CoA  (cytosol)
   Genes: CPT1A or CPT1C or CPT1B

106. HMR_2907
   L-carnitine [cytosol] + tricosanoylcarnitine [endoplasmic reticulum] ⇌ L-carnitine [endoplasmic reticulum] + tricosanoylcarnitine [cytosol]
   Genes: SLC22A5

107. HMR_2908, EC 2.3.1.7
   CoA + tricosanoylcarnitine ⇌ L-carnitine + tricosanoyl-CoA  (endoplasmic reticulum)
   Genes: CRAT

108. HMR_2910
   L-carnitine [cytosol] + tetracosanoylcarnitine [endoplasmic reticulum] ⇌ L-carnitine [endoplasmic reticulum] + tetracosanoylcarnitine [cytosol]
   Genes: SLC22A5

109. HMR_2911, EC 2.3.1.7
   CoA + tetracosanoylcarnitine ⇌ L-carnitine + tetracosanoyl-CoA  (endoplasmic reticulum)
   Genes: CRAT

110. HMR_2913
   (15Z)-tetracosenoylcarnitine [cytosol] + L-carnitine [endoplasmic reticulum] ⇌ (15Z)-tetracosenoylcarnitine [endoplasmic reticulum] + L-carnitine [cytosol]
   Genes: SLC22A5

111. HMR_2914, EC 2.3.1.7
   (15Z)-tetracosenoyl-CoA + L-carnitine ⇌ (15Z)-tetracosenoylcarnitine + CoA  (endoplasmic reticulum)
   Genes: CRAT

112. HMR_2909, EC 2.3.1.21
   CoA + tetracosanoylcarnitine ⇌ L-carnitine + tetracosanoyl-CoA  (cytosol)
   Genes: CPT1A or CPT1C or CPT1B

113. HMR_2912, EC 2.3.1.21
   (15Z)-tetracosenoyl-CoA + L-carnitine ⇌ (15Z)-tetracosenoylcarnitine + CoA  (cytosol)
   Genes: CPT1A or CPT1C or CPT1B

114. HMR_2915, EC 2.3.1.21
   CoA + hexacosanoylcarnitine ⇌ hexacosanoyl-CoA + L-carnitine  (cytosol)
   Genes: CPT1A or CPT1C or CPT1B

115. HMR_2916
   hexacosanoylcarnitine [endoplasmic reticulum] + L-carnitine [cytosol] ⇌ hexacosanoylcarnitine [cytosol] + L-carnitine [endoplasmic reticulum]
   Genes: SLC22A5

116. HMR_2917, EC 2.3.1.7
   CoA + hexacosanoylcarnitine ⇌ hexacosanoyl-CoA + L-carnitine  (endoplasmic reticulum)
   Genes: CRAT

117. HMR_2919
   hexacosenoylcarnitine [endoplasmic reticulum] + L-carnitine [cytosol] ⇌ hexacosenoylcarnitine [cytosol] + L-carnitine [endoplasmic reticulum]
   Genes: SLC22A5

118. HMR_2918, EC 2.3.1.21
   CoA + hexacosenoylcarnitine ⇌ hexacosenoyl-CoA + L-carnitine  (cytosol)
   Genes: CPT1A or CPT1C or CPT1B

119. HMR_2921, EC 2.3.1.21
   (9Z,12Z,15Z,18Z,21Z)-tetracosapentaenoyl-CoA + L-carnitine ⇌ (9Z,12Z,15Z,18Z,21Z)-tetracosapentaenoylcarnitine + CoA  (cytosol)
   Genes: CPT1A or CPT1C or CPT1B

120. HMR_2922
   (9Z,12Z,15Z,18Z,21Z)-tetracosapentaenoylcarnitine [cytosol] + L-carnitine [endoplasmic reticulum] ⇌ (9Z,12Z,15Z,18Z,21Z)-tetracosapentaenoylcarnitine [endoplasmic reticulum] + L-carnitine [cytosol]
   Genes: SLC22A5

121. HMR_2923, EC 2.3.1.7
   (9Z,12Z,15Z,18Z,21Z)-tetracosapentaenoyl-CoA + L-carnitine ⇌ (9Z,12Z,15Z,18Z,21Z)-tetracosapentaenoylcarnitine + CoA  (endoplasmic reticulum)
   Genes: CRAT

122. HMR_2924, EC 2.3.1.21
   (9Z,12Z,15Z,18Z)-tetracosatetraenoyl-CoA + L-carnitine ⇌ (9Z,12Z,15Z,18Z)-tetracosatetraenoylcarnitine + CoA  (cytosol)
   Genes: CPT1A or CPT1C or CPT1B

123. HMR_2925
   (9Z,12Z,15Z,18Z)-tetracosatetraenoylcarnitine [cytosol] + L-carnitine [endoplasmic reticulum] ⇌ (9Z,12Z,15Z,18Z)-tetracosatetraenoylcarnitine [endoplasmic reticulum] + L-carnitine [cytosol]
   Genes: SLC22A5

124. HMR_2926, EC 2.3.1.7
   (9Z,12Z,15Z,18Z)-tetracosatetraenoyl-CoA + L-carnitine ⇌ (9Z,12Z,15Z,18Z)-tetracosatetraenoylcarnitine + CoA  (endoplasmic reticulum)
   Genes: CRAT

125. HMR_2927, EC 2.3.1.21
   (6Z,9Z,12Z,15Z,18Z)-tetracosapentaenoyl-CoA + L-carnitine ⇌ (6Z,9Z,12Z,15Z,18Z)-tetracosapentaenoylcarnitine + CoA  (cytosol)
   Genes: CPT1A or CPT1C or CPT1B

126. HMR_2928
   (6Z,9Z,12Z,15Z,18Z)-tetracosapentaenoylcarnitine [cytosol] + L-carnitine [endoplasmic reticulum] ⇌ (6Z,9Z,12Z,15Z,18Z)-tetracosapentaenoylcarnitine [endoplasmic reticulum] + L-carnitine [cytosol]
   Genes: SLC22A5

127. HMR_2929, EC 2.3.1.7
   (6Z,9Z,12Z,15Z,18Z)-tetracosapentaenoyl-CoA + L-carnitine ⇌ (6Z,9Z,12Z,15Z,18Z)-tetracosapentaenoylcarnitine + CoA  (endoplasmic reticulum)
   Genes: CRAT

128. HMR_2930, EC 2.3.1.21
   (6Z,9Z,12Z,15Z,18Z,21Z)-tetracosahexaenoyl-CoA + L-carnitine ⇌ (6Z,9Z,12Z,15Z,18Z,21Z)-tetracosahexaenoylcarnitine + CoA  (cytosol)
   Genes: CPT1A or CPT1C or CPT1B

129. HMR_2931
   (6Z,9Z,12Z,15Z,18Z,21Z)-tetracosahexaenoylcarnitine [cytosol] + L-carnitine [endoplasmic reticulum] ⇌ (6Z,9Z,12Z,15Z,18Z,21Z)-tetracosahexaenoylcarnitine [endoplasmic reticulum] + L-carnitine [cytosol]
   Genes: SLC22A5

130. HMR_2932, EC 2.3.1.7
   (6Z,9Z,12Z,15Z,18Z,21Z)-tetracosahexaenoyl-CoA + L-carnitine ⇌ (6Z,9Z,12Z,15Z,18Z,21Z)-tetracosahexaenoylcarnitine + CoA  (endoplasmic reticulum)
   Genes: CRAT

131. HMR_2920, EC 2.3.1.7
   CoA + hexacosenoylcarnitine ⇌ hexacosenoyl-CoA + L-carnitine  (endoplasmic reticulum)
   Genes: CRAT

Subsystem: Carnitine shuttle (endoplasmic reticular)